Biosynthesis of secondary metabolites - Rhodobacter capsulatus (part 3 of 3)
KEGG pathway rcp01110
Organism: Rhodobacter capsulatus (Prokaryotes > Bacteria > Alphaproteobacteria > Rhodobacter)
The steps and any description are KEGG's general ones. This genome's genes are matched to them by orthology.

Further reactions:
* Phosphatidyl-N-dimethylethanolamine <=> Phosphatidylcholine. S-Adenosyl-L-methionine + Phosphatidyl-N-dimethylethanolamine <=> S-Adenosyl-L-homocysteine + Phosphatidylcholine (R01320, EC 2.1.1.71). Catalysed by phosphatidylethanolamine/phosphatidyl-N-methylethanolamine N-methyltransferase: pmtA.
* ADP <=> ATP. ATP + NDP <=> ADP + Nucleoside triphosphate (R00331, EC 2.7.4.6). Catalysed by nucleoside-diphosphate kinase: ndk (RCAP_rcc01720).
* L-Glutamate 5-semialdehyde <=> L-Glutamyl 5-phosphate. L-Glutamate 5-semialdehyde + Orthophosphate + NADP+ <=> L-Glutamyl 5-phosphate + NADPH + H+ (R03313, EC 1.2.1.41). Catalysed by glutamate-5-semialdehyde dehydrogenase: proA (RCAP_rcc03001).
* N-Acetyl-L-glutamate 5-semialdehyde <=> N-Acetyl-L-glutamate 5-phosphate. N-Acetyl-L-glutamate 5-semialdehyde + Orthophosphate + NADP+ <=> N-Acetyl-L-glutamate 5-phosphate + NADPH + H+ (R03443, EC 1.2.1.38). Catalysed by N-acetyl-gamma-glutamyl-phosphate reductase: argC (RCAP_rcc00553).
* L-Ornithine <=> Putrescine. L-Ornithine <=> Putrescine + CO2 (R00670, EC 4.1.1.17). Catalysed by ornithine decarboxylase: ldc (RCAP_rcc00493).
* L-Ornithine <=> L-Proline. L-Ornithine <=> L-Proline + Ammonia (R00671, EC 4.3.1.12). Catalysed by ornithine cyclodeaminase: arcB1 (RCAP_rcc02113).
* sn-Glycerol 3-phosphate <=> Glycerone phosphate. sn-Glycerol 3-phosphate + NAD+ <=> Glycerone phosphate + NADH + H+ (R00842, EC 1.1.1.94). Catalysed by glycerol-3-phosphate dehydrogenase (NAD(P)+): gpsA (RCAP_rcc03507).
* sn-Glycerol 3-phosphate <=> Glycerone phosphate. sn-Glycerol 3-phosphate + NADP+ <=> Glycerone phosphate + NADPH + H+ (R00844, EC 1.1.1.94). Catalysed by glycerol-3-phosphate dehydrogenase (NAD(P)+): gpsA.
* sn-Glycerol 3-phosphate <=> Glycerone phosphate. sn-Glycerol 3-phosphate + FAD <=> Glycerone phosphate + FADH2 (R00848, EC 1.1.5.3). Catalysed by glycerol-3-phosphate dehydrogenase: glpD (RCAP_rcc03203).
* sn-Glycerol 3-phosphate <=> 1-Acyl-sn-glycerol 3-phosphate. Acyl phosphate + sn-Glycerol 3-phosphate <=> 1-Acyl-sn-glycerol 3-phosphate + Orthophosphate (R12241, EC 2.3.1.275). Catalysed by acyl phosphate:glycerol-3-phosphate acyltransferase: RCAP_rcc00396.
* D-Ribulose 5-phosphate <=> D-Xylulose 5-phosphate (R01529, EC 5.1.3.1). Catalysed by ribulose-phosphate 3-epimerase: rpe1 (RCAP_rcc01828), rpe2 (RCAP_rcc02881).
* 2-Polyprenyl-6-methoxyphenol <=> 2-Polyprenyl-6-methoxy-1,4-benzoquinone. 2-Polyprenyl-6-methoxyphenol + Oxygen <=> 2-Polyprenyl-6-methoxy-1,4-benzoquinone + H2O (R08773, EC 1.14.13.-). Catalysed by 2-octaprenyl-6-methoxyphenol hydroxylase: RCAP_rcc01231, ubiF.
* 2-Polyprenyl-6-methoxy-1,4-benzoquinone <=> 2-Polyprenyl-3-methyl-6-methoxy-1,4-benzoquinone. 2-Polyprenyl-6-methoxy-1,4-benzoquinone + S-Adenosyl-L-methionine <=> 2-Polyprenyl-3-methyl-6-methoxy-1,4-benzoquinone + S-Adenosyl-L-homocysteine (R08774). Catalysed by demethylmenaquinone methyltransferase / 2-methoxy-6-polyprenyl-1,4-benzoquinol methylase: ubiE.
* D-Fructose 6-phosphate <=> D-Fructose 1,6-bisphosphate. ATP + D-Fructose 6-phosphate <=> ADP + D-Fructose 1,6-bisphosphate (R00756, EC 2.7.1.11). Catalysed by 6-phosphofructokinase 2: pfkB (RCAP_rcc01137).
* D-Fructose 1,6-bisphosphate <=> Glycerone phosphate + D-Glyceraldehyde 3-phosphate (R01068, EC 4.1.2.13). Catalysed by fructose-bisphosphate aldolase, class I: fda (RCAP_rcc01707); fructose-bisphosphate aldolase, class II: fba (RCAP_rcc01830).
* D-Glyceraldehyde 3-phosphate <=> Glycerone phosphate (R01015, EC 5.3.1.1). Catalysed by triosephosphate isomerase (TIM): tpiA (RCAP_rcc01598).
* D-Glyceraldehyde 3-phosphate <=> 3-Phospho-D-glyceroyl phosphate. D-Glyceraldehyde 3-phosphate + Orthophosphate + NAD+ <=> 3-Phospho-D-glyceroyl phosphate + NADH + H+ (R01061, EC 1.2.1.12). Catalysed by glyceraldehyde 3-phosphate dehydrogenase (phosphorylating): gap1 (RCAP_rcc01831), gap3 (RCAP_rcc02160).
* D-Glyceraldehyde 3-phosphate + D-Fructose 6-phosphate <=> D-Erythrose 4-phosphate + D-Xylulose 5-phosphate. D-Fructose 6-phosphate + D-Glyceraldehyde 3-phosphate <=> D-Erythrose 4-phosphate + D-Xylulose 5-phosphate (R01067, EC 2.2.1.1). Catalysed by transketolase: tkt1 (RCAP_rcc01832), tkt2 (RCAP_rcc02146), tktB (RCAP_rcc02654), tktA (RCAP_rcc02655).
* D-Glyceraldehyde 3-phosphate + Sedoheptulose 7-phosphate <=> D-Xylulose 5-phosphate + D-Ribose 5-phosphate. Sedoheptulose 7-phosphate + D-Glyceraldehyde 3-phosphate <=> D-Ribose 5-phosphate + D-Xylulose 5-phosphate (R01641, EC 2.2.1.1). Catalysed by transketolase: tkt1, tkt2, tktB, tktA.
* D-Ribose 5-phosphate <=> 5-Phospho-alpha-D-ribose 1-diphosphate. ATP + D-Ribose 5-phosphate <=> AMP + 5-Phospho-alpha-D-ribose 1-diphosphate (R01049, EC 2.7.6.1). Catalysed by ribose-phosphate pyrophosphokinase: prs (RCAP_rcc02823).
* D-Ribose 5-phosphate <=> D-Ribulose 5-phosphate (R01056, EC 5.3.1.6). Catalysed by ribose 5-phosphate isomerase A: rpiA (RCAP_rcc02396).
* D-Glyceraldehyde 3-phosphate + Sedoheptulose 7-phosphate <=> D-Erythrose 4-phosphate + D-Fructose 6-phosphate. Sedoheptulose 7-phosphate + D-Glyceraldehyde 3-phosphate <=> D-Erythrose 4-phosphate + D-Fructose 6-phosphate (R08575, EC 2.2.1.2). Catalysed by transaldolase: talC (RCAP_rcc03210).
* D-Fructose 6-phosphate <=> D-Fructose 1,6-bisphosphate. D-Fructose 1,6-bisphosphate + H2O <=> D-Fructose 6-phosphate + Orthophosphate (R00762, EC 3.1.3.11). Catalysed by fructose-1,6-bisphosphatase I: fbp (RCAP_rcc01834); fructose-1,6-bisphosphatase II / sedoheptulose-1,7-bisphosphatase: glpX (RCAP_rcc03062).
* NDP-2-amino-4-oxo-2,6-dideoxy-D-galactose <=> NDP-2-amino-2,6-dideoxy-D-galactose (R11433). Catalysed by NDP-hexose 4-ketoreductase: RCAP_rcc03225.
* 2-Oxoadipate <=> Glutaryl-CoA. 2-Oxoadipate + CoA + NAD+ <=> Glutaryl-CoA + CO2 + NADH + H+ (R01933, EC 1.2.1.-). Catalysed by dihydrolipoyl dehydrogenase: lpdA1, lpdA2; 2-oxoglutarate dehydrogenase E2 component (dihydrolipoamide succinyltransferase): sucB.
* Glutaryl-CoA <=> Crotonoyl-CoA. Glutaryl-CoA + Electron-transferring flavoprotein <=> Crotonoyl-CoA + Reduced electron-transferring flavoprotein + CO2 (R02488, EC 1.3.8.6). Catalysed by glutaryl-CoA dehydrogenase: gcdH (RCAP_rcc00024).
* Indole <=> L-Tryptophan. L-Serine + Indole <=> L-Tryptophan + H2O (R00674, EC 4.2.1.20). Catalysed by tryptophan synthase alpha chain: trpA; tryptophan synthase beta chain: trpB1; tryptophan synthase beta chain: trpB2.
* L-Arginine <=> Urea + L-Ornithine. L-Arginine + H2O <=> L-Ornithine + Urea (R00551, EC 3.5.3.1). Catalysed by arginase: arcA (RCAP_rcc02114).
* Agmatine <=> Putrescine. Agmatine + H2O <=> Putrescine + Urea (R01157, EC 3.5.3.11). Catalysed by agmatinase: speB1 (RCAP_rcc01724).
* Propanoyl-CoA <=> (S)-Methylmalonyl-CoA. ATP + Propanoyl-CoA + HCO3- <=> ADP + Orthophosphate + (S)-Methylmalonyl-CoA (R01859, EC 6.4.1.3). Catalysed by propionyl-CoA carboxylase alpha subunit: pccA (RCAP_rcc00911); propionyl-CoA carboxylase beta subunit: pccB (RCAP_rcc00906).
* Prephenate <=> 3-(4-Hydroxyphenyl)pyruvate. Prephenate + NAD+ <=> 3-(4-Hydroxyphenyl)pyruvate + CO2 + NADH + H+ (R01728, EC 1.3.1.12). Catalysed by cyclohexadieny/prephenate dehydrogenase: tyrA.
* Isocitrate <=> Oxalosuccinate. Isocitrate + NADP+ <=> Oxalosuccinate + NADPH + H+ (R01899, EC 1.1.1.42). Catalysed by isocitrate dehydrogenase: icd (RCAP_rcc01887).
* Oxalosuccinate <=> 2-Oxoglutarate. Oxalosuccinate <=> 2-Oxoglutarate + CO2 (R00268, EC 1.1.1.42). Catalysed by isocitrate dehydrogenase: icd.
* (S)-Malate <=> Fumarate. (S)-Malate <=> Fumarate + H2O (R01082, EC 4.2.1.2). Catalysed by fumarate hydratase, class II: fumC (RCAP_rcc02826).
* D-Glucose 1-phosphate <=> alpha-D-Glucose 6-phosphate (R00959, EC 5.4.2.2). Catalysed by phosphoglucomutase: pgm (RCAP_rcc01837).
* alpha-D-Glucose 6-phosphate <=> beta-D-Glucose 6-phosphate (R02739, EC 5.3.1.9). Catalysed by glucose-6-phosphate isomerase: pgi (RCAP_rcc02406).
* beta-D-Glucose 6-phosphate <=> D-Glucono-1,5-lactone 6-phosphate. beta-D-Glucose 6-phosphate + NADP+ <=> D-Glucono-1,5-lactone 6-phosphate + NADPH + H+ (R02736, EC 1.1.1.363, 1.1.1.49). Catalysed by glucose-6-phosphate 1-dehydrogenase: zwf (RCAP_rcc02408).
* D-Glucono-1,5-lactone 6-phosphate <=> 6-Phospho-D-gluconate. D-Glucono-1,5-lactone 6-phosphate + H2O <=> 6-Phospho-D-gluconate (R02035, EC 3.1.1.31). Catalysed by 6-phosphogluconolactonase: pgl (RCAP_rcc02407).
* beta-D-Glucose 6-phosphate <=> D-Glucono-1,5-lactone 6-phosphate. beta-D-Glucose 6-phosphate + NAD+ <=> D-Glucono-1,5-lactone 6-phosphate + NADH + H+ (R10907, EC 1.1.1.363). Catalysed by glucose-6-phosphate 1-dehydrogenase: zwf.
* alpha-D-Glucose 6-phosphate <=> beta-D-Fructose 6-phosphate (R02740, EC 5.3.1.9). Catalysed by glucose-6-phosphate isomerase: pgi.
* alpha-D-Glucose 6-phosphate <=> D-Fructose 6-phosphate (R13199, EC 5.3.1.9). Catalysed by glucose-6-phosphate isomerase: pgi.
* D-Glucose 1-phosphate <=> D-Glucose 6-phosphate (R08639, EC 5.4.2.2). Catalysed by phosphoglucomutase: pgm.
* D-Glucose 6-phosphate <=> D-Glucose. ATP + D-Glucose <=> ADP + D-Glucose 6-phosphate (R00299, EC 2.7.1.2). Catalysed by glucokinase: glk (RCAP_rcc01768).
* D-Glucose 6-phosphate <=> D-Fructose 6-phosphate (R00771, EC 5.3.1.9). Catalysed by glucose-6-phosphate isomerase: pgi.
* 1D-myo-Inositol 3-phosphate <=> myo-Inositol. 1D-myo-Inositol 3-phosphate + H2O <=> myo-Inositol + Orthophosphate (R01187, EC 3.1.3.25). Catalysed by myo-inositol-1(or 4)-monophosphatase: RCAP_rcc00054, suhB (RCAP_rcc00487).
* Starch <=> D-Glucose 1-phosphate. Starch + Orthophosphate <=> Amylose + D-Glucose 1-phosphate (R02111, EC 2.4.1.1). Catalysed by glycogen phosphorylase: glgP (RCAP_rcc01842).
* 1-Hydroxy-1,2-dihydrolycopene <=> 3,4-Dihydroanhydrorhodovibrin. 1-Hydroxy-1,2-dihydrolycopene + S-Adenosyl-L-methionine <=> 3,4-Dihydroanhydrorhodovibrin + S-Adenosyl-L-homocysteine (R07527, EC 2.1.1.210). Catalysed by demethylspheroidene O-methyltransferase: crtF.
* 3,4-Dihydroanhydrorhodovibrin <=> 3',4'-Dihydrorhodovibrin. 3,4-Dihydroanhydrorhodovibrin + H2O <=> 3',4'-Dihydrorhodovibrin (R07528, EC 4.2.1.131). Catalysed by carotenoid 1,2-hydratase: crtC.
* 3',4'-Dihydrorhodovibrin <=> 3,4,3',4'-Tetrahydrospirilloxanthin. 3',4'-Dihydrorhodovibrin + S-Adenosyl-L-methionine <=> 3,4,3',4'-Tetrahydrospirilloxanthin + S-Adenosyl-L-homocysteine (R07529, EC 2.1.1.210). Catalysed by demethylspheroidene O-methyltransferase: crtF.
* Spirilloxanthin <=> 2-Ketospirilloxanthin. Spirilloxanthin + 2 Oxygen + 4 Reduced ferredoxin + 4 H+ <=> 2-Ketospirilloxanthin + 3 H2O + 4 Oxidized ferredoxin (R07525, EC 1.14.15.9). Catalysed by spheroidene monooxygenase: crtA.
* 2-Ketospirilloxanthin <=> 2,2'-Diketospirilloxanthin. 2-Ketospirilloxanthin + 2 Oxygen + 4 Reduced ferredoxin + 4 H+ <=> 2,2'-Diketospirilloxanthin + 3 H2O + 4 Oxidized ferredoxin (R07526, EC 1.14.15.9). Catalysed by spheroidene monooxygenase: crtA.
* L-Homoserine <=> O-Succinyl-L-homoserine. Succinyl-CoA + L-Homoserine <=> CoA + O-Succinyl-L-homoserine (R01777, EC 2.3.1.46). Catalysed by homoserine O-succinyltransferase/O-acetyltransferase: metA (RCAP_rcc01922).
* Succinate <=> Succinyl-CoA. ATP + Succinate + CoA <=> ADP + Orthophosphate + Succinyl-CoA (R00405, EC 6.2.1.5). Catalysed by succinyl-CoA synthetase alpha subunit: sucD (RCAP_rcc00721); succinyl-CoA synthetase beta subunit: sucC (RCAP_rcc00720).
* Succinate <=> Fumarate. Quinone + Succinate <=> Hydroquinone + Fumarate (R02164, EC 1.3.5.1). Catalysed by succinate dehydrogenase flavoprotein subunit: sdhA (RCAP_rcc00733); succinate dehydrogenase iron-sulfur subunit: sdhB (RCAP_rcc00736); succinate dehydrogenase cytochrome b subunit: sdhC (RCAP_rcc00731); succinate dehydrogenase membrane anchor subunit: sdhD (RCAP_rcc00732).
* L-Threonine <=> Glycine. L-Threonine <=> Glycine + Acetaldehyde (R00751, EC 4.1.2.48). Catalysed by threonine aldolase: ltaE (RCAP_rcc02084).
* L-Threonine <=> 2-Oxobutanoate. L-Threonine <=> 2-Oxobutanoate + Ammonia (R00996, EC 4.3.1.19). Catalysed by threonine dehydratase: ilvA.
* Chlorobactene <=> Hydroxychlorobactene. Chlorobactene + H2O <=> Hydroxychlorobactene (R07543, EC 4.2.1.131). Catalysed by carotenoid 1,2-hydratase: crtC.
* Penicillin <=> 6-Aminopenicillanate. Penicillin + H2O <=> Carboxylate + 6-Aminopenicillanate (R02170, EC 3.5.1.11). Catalysed by penicillin G amidase: quiP (RCAP_rcc01803).
* Fe-coproporphyrin III <=> Coproporphyrin III. Fe-coproporphyrin III + 2 H+ <=> Coproporphyrin III + Fe2+ (R11329, EC 4.99.1.9). Catalysed by protoporphyrin/coproporphyrin ferrochelatase: hemH.
* Aminofructose 6-phosphate <=> Iminoerythrose 4-phosphate. Aminofructose 6-phosphate + D-Ribose 5-phosphate <=> Iminoerythrose 4-phosphate + Sedoheptulose 7-phosphate (R06590, EC 2.2.1.1). Catalysed by transketolase: tkt1, tkt2, tktB, tktA.
* AMP <=> ADP. ATP + AMP <=> 2 ADP (R00127, EC 2.7.4.3). Catalysed by adenylate kinase: adk (RCAP_rcc00323).
* IMP <=> 1-(5'-Phosphoribosyl)-5-formamido-4-imidazolecarboxamide. IMP + H2O <=> 1-(5'-Phosphoribosyl)-5-formamido-4-imidazolecarboxamide (R01127, EC 3.5.4.10). Catalysed by phosphoribosylaminoimidazolecarboxamide formyltransferase / IMP cyclohydrolase: purH (RCAP_rcc00271).
* IMP <=> Xanthosine 5'-phosphate. IMP + NAD+ + H2O <=> Xanthosine 5'-phosphate + NADH + H+ (R01130, EC 1.1.1.205). Catalysed by IMP dehydrogenase: guaB (RCAP_rcc01915).
* Xanthosine 5'-phosphate <=> Xanthine. Xanthosine 5'-phosphate + Diphosphate <=> Xanthine + 5-Phospho-alpha-D-ribose 1-diphosphate (R02142, EC 2.4.2.22, 2.4.2.8). Catalysed by hypoxanthine phosphoribosyltransferase: hpt (RCAP_rcc01790); xanthine phosphoribosyltransferase: gpt (RCAP_rcc02352).
* Xanthosine 5'-phosphate <=> Xanthosine. Xanthosine 5'-phosphate + H2O <=> Xanthosine + Orthophosphate (R02719, EC 3.1.3.5). Catalysed by 5'/3'-nucleotidase: surE (RCAP_rcc02425); 5'-nucleotidase / UDP-sugar diphosphatase: ushA (RCAP_rcc02617).
* Xanthosine <=> Xanthine. Xanthosine + Orthophosphate <=> Xanthine + alpha-D-Ribose 1-phosphate (R02297, EC 2.4.2.1). Catalysed by purine-nucleoside phosphorylase: punA (RCAP_rcc03236).
* L-Asparagine <=> L-Aspartate. L-Asparagine + H2O <=> L-Aspartate + Ammonia (R00485, EC 3.5.1.1). Catalysed by L-asparaginase: asnA (RCAP_rcc00352), ansB (RCAP_rcp00005).
* Sulfate <=> Adenylyl sulfate. ATP + Sulfate <=> Diphosphate + Adenylyl sulfate (R00529, EC 2.7.7.4). Catalysed by sulfate adenylyltransferase: sat (RCAP_rcc02816).
* (S)-Lactate <=> Pyruvate. (S)-Lactate + NAD+ <=> Pyruvate + NADH + H+ (R00703, EC 1.1.1.27). Catalysed by L-lactate dehydrogenase: ldh (RCAP_rcc00817).
* Ethanol <=> Acetaldehyde. Ethanol + NAD+ <=> Acetaldehyde + NADH + H+ (R00754, EC 1.1.1.1). Catalysed by S-(hydroxymethyl)glutathione dehydrogenase / alcohol dehydrogenase: adhC (RCAP_rcc00869).
* 5-Phosphoribosylamine <=> 5-Phospho-alpha-D-ribose 1-diphosphate. 5-Phosphoribosylamine + Diphosphate + L-Glutamate <=> L-Glutamine + 5-Phospho-alpha-D-ribose 1-diphosphate + H2O (R01072, EC 2.4.2.14). Catalysed by amidophosphoribosyltransferase: purF (RCAP_rcc01569).
* L-Leucine <=> 4-Methyl-2-oxopentanoate. L-Leucine + 2-Oxoglutarate <=> 4-Methyl-2-oxopentanoate + L-Glutamate (R01090, EC 2.6.1.42). Catalysed by branched-chain amino acid aminotransferase: ilvE1, ilvE2.
* alpha-D-Glucose <=> beta-D-Glucose (R01602, EC 5.1.3.3). Catalysed by aldose 1-epimerase: galM (RCAP_rcc01132).
* beta-D-Glucose <=> beta-D-Glucose 6-phosphate. ATP + beta-D-Glucose <=> ADP + beta-D-Glucose 6-phosphate (R01600, EC 2.7.1.2). Catalysed by glucokinase: glk.
* Apo-[acyl-carrier protein] <=> Acyl-carrier protein. CoA + Apo-[acyl-carrier protein] <=> Adenosine 3',5'-bisphosphate + Acyl-carrier protein (R01625, EC 2.7.8.7). Catalysed by holo-[acyl-carrier protein] synthase: acpS (RCAP_rcc03313).
* alpha-D-Glucose <=> alpha-D-Glucose 6-phosphate. ATP + alpha-D-Glucose <=> ADP + alpha-D-Glucose 6-phosphate (R01786, EC 2.7.1.2). Catalysed by glucokinase: glk.
* (S)-3-Hydroxybutanoyl-CoA <=> Acetoacetyl-CoA. (S)-3-Hydroxybutanoyl-CoA + NAD+ <=> Acetoacetyl-CoA + NADH + H+ (R01975, EC 1.1.1.35). Catalysed by 3-hydroxyacyl-CoA dehydrogenase / enoyl-CoA hydratase / 3-hydroxybutyryl-CoA epimerase: fadB (RCAP_rcc00520).
* N-Acetylornithine <=> N-Acetyl-L-glutamate 5-semialdehyde. N-Acetylornithine + 2-Oxoglutarate <=> N-Acetyl-L-glutamate 5-semialdehyde + L-Glutamate (R02283, EC 2.6.1.11). Catalysed by acetylornithine/N-succinyldiaminopimelate aminotransferase: argD (RCAP_rcc03135).
* Prunasin <=> Mandelonitrile. Prunasin + H2O <=> Mandelonitrile + D-Glucose (R02558, EC 3.2.1.21). Catalysed by beta-glucosidase: bglX; beta-glucosidase: bglA.
* Prunasin <=> Amygdalin. Prunasin + D-Glucose <=> Amygdalin + H2O (R02985, EC 3.2.1.21). Catalysed by beta-glucosidase: bglX; beta-glucosidase: bglA.
* (S)-3-Hydroxybutanoyl-CoA <=> Crotonoyl-CoA. (S)-3-Hydroxybutanoyl-CoA <=> Crotonoyl-CoA + H2O (R03026, EC 4.2.1.150, 4.2.1.17). Catalysed by short-chain-enoyl-CoA hydratase: paaF (RCAP_rcc03533); 3-hydroxyacyl-CoA dehydrogenase / enoyl-CoA hydratase / 3-hydroxybutyryl-CoA epimerase: fadB.
* 5-Phosphoribosylamine <=> 5'-Phosphoribosylglycinamide. ATP + 5-Phosphoribosylamine + Glycine <=> ADP + Orthophosphate + 5'-Phosphoribosylglycinamide (R04144, EC 6.3.4.13). Catalysed by phosphoribosylamine---glycine ligase: purD (RCAP_rcc02393).
* 5'-Phosphoribosylglycinamide <=> 5'-Phosphoribosyl-N-formylglycinamide. 10-Formyltetrahydrofolate + 5'-Phosphoribosylglycinamide <=> Tetrahydrofolate + 5'-Phosphoribosyl-N-formylglycinamide (R04325, EC 2.1.2.2). Catalysed by phosphoribosylglycinamide formyltransferase 1: purN (RCAP_rcc01489).
* 5'-Phosphoribosyl-N-formylglycinamide <=> 2-(Formamido)-N1-(5'-phosphoribosyl)acetamidine. ATP + 5'-Phosphoribosyl-N-formylglycinamide + L-Glutamine + H2O <=> ADP + Orthophosphate + 2-(Formamido)-N1-(5'-phosphoribosyl)acetamidine + L-Glutamate (R04463, EC 6.3.5.3). Catalysed by phosphoribosylformylglycinamidine synthase subunit PurS: purS (RCAP_rcc02169); phosphoribosylformylglycinamidine synthase subunit PurQ / glutaminase: purQ; phosphoribosylformylglycinamidine synthase subunit PurL: purL (RCAP_rcc00549).
* 2-(Formamido)-N1-(5'-phosphoribosyl)acetamidine <=> Aminoimidazole ribotide. ATP + 2-(Formamido)-N1-(5'-phosphoribosyl)acetamidine <=> ADP + Orthophosphate + Aminoimidazole ribotide (R04208, EC 6.3.3.1). Catalysed by phosphoribosylformylglycinamidine cyclo-ligase: purM (RCAP_rcc01488).
* Aminoimidazole ribotide <=> 5-Carboxyamino-1-(5-phospho-D-ribosyl)imidazole. ATP + Aminoimidazole ribotide + HCO3- <=> ADP + Orthophosphate + 5-Carboxyamino-1-(5-phospho-D-ribosyl)imidazole (R07404, EC 6.3.4.18). Catalysed by 5-(carboxyamino)imidazole ribonucleotide synthase: purK (RCAP_rcc02821).
* 5-Carboxyamino-1-(5-phospho-D-ribosyl)imidazole <=> 1-(5-Phospho-D-ribosyl)-5-amino-4-imidazolecarboxylate (R07405, EC 5.4.99.18). Catalysed by 5-(carboxyamino)imidazole ribonucleotide mutase: purE (RCAP_rcc02820).
* 1-(5-Phospho-D-ribosyl)-5-amino-4-imidazolecarboxylate <=> 1-(5'-Phosphoribosyl)-5-amino-4-(N-succinocarboxamide)-imidazole. ATP + 1-(5-Phospho-D-ribosyl)-5-amino-4-imidazolecarboxylate + L-Aspartate <=> ADP + Orthophosphate + 1-(5'-Phosphoribosyl)-5-amino-4-(N-succinocarboxamide)-imidazole (R04591, EC 6.3.2.6). Catalysed by phosphoribosylaminoimidazole-succinocarboxamide synthase: purC (RCAP_rcc02170).
* 1-(5'-Phosphoribosyl)-5-amino-4-(N-succinocarboxamide)-imidazole <=> 1-(5'-Phosphoribosyl)-5-amino-4-imidazolecarboxamide. 1-(5'-Phosphoribosyl)-5-amino-4-(N-succinocarboxamide)-imidazole <=> Fumarate + 1-(5'-Phosphoribosyl)-5-amino-4-imidazolecarboxamide (R04559, EC 4.3.2.2). Catalysed by adenylosuccinate lyase: purB (RCAP_rcc02157).
* 1-(5'-Phosphoribosyl)-5-amino-4-imidazolecarboxamide <=> 1-(5'-Phosphoribosyl)-5-formamido-4-imidazolecarboxamide. 10-Formyltetrahydrofolate + 1-(5'-Phosphoribosyl)-5-amino-4-imidazolecarboxamide <=> Tetrahydrofolate + 1-(5'-Phosphoribosyl)-5-formamido-4-imidazolecarboxamide (R04560, EC 2.1.2.3). Catalysed by phosphoribosylaminoimidazolecarboxamide formyltransferase / IMP cyclohydrolase: purH.
* (2S,3S)-3-Hydroxy-2-methylbutanoyl-CoA <=> 2-Methylacetoacetyl-CoA. (2S,3S)-3-Hydroxy-2-methylbutanoyl-CoA + NAD+ <=> 2-Methylacetoacetyl-CoA + NADH + H+ (R04203, EC 1.1.1.35). Catalysed by 3-hydroxyacyl-CoA dehydrogenase / enoyl-CoA hydratase / 3-hydroxybutyryl-CoA epimerase: fadB.
* (2S,3S)-3-Hydroxy-2-methylbutanoyl-CoA <=> 2-Methylbut-2-enoyl-CoA. (2S,3S)-3-Hydroxy-2-methylbutanoyl-CoA <=> 2-Methylbut-2-enoyl-CoA + H2O (R04204, EC 4.2.1.17). Catalysed by 3-hydroxyacyl-CoA dehydrogenase / enoyl-CoA hydratase / 3-hydroxybutyryl-CoA epimerase: fadB.
* 2-Octaprenyl-6-methoxy-1,4-benzoquinone <=> 2-Octaprenyl-3-methyl-6-methoxy-1,4-benzoquinone. 2-Octaprenyl-6-methoxy-1,4-benzoquinone + S-Adenosyl-L-methionine <=> 2-Octaprenyl-3-methyl-6-methoxy-1,4-benzoquinone + S-Adenosyl-L-homocysteine (R04990). Catalysed by demethylmenaquinone methyltransferase / 2-methoxy-6-polyprenyl-1,4-benzoquinol methylase: ubiE.
* Ethanol <=> Acetaldehyde. Ethanol + 2 Ferricytochrome c <=> 2 Ferrocytochrome c + Acetaldehyde + 2 H+ (R05198, EC 1.1.2.8). Catalysed by alcohol dehydrogenase (cytochrome c): exaA1 (RCAP_rcc01396), exaA2 (RCAP_rcc01657).
* 2-Octaprenyl-3-methyl-5-hydroxy-6-methoxy-1,4-benzoquinone <=> Ubiquinone-8. 2-Octaprenyl-3-methyl-5-hydroxy-6-methoxy-1,4-benzoquinone + S-Adenosyl-L-methionine <=> Ubiquinone-8 + S-Adenosyl-L-homocysteine (R05614, EC 2.1.1.64). Catalysed by 2-polyprenyl-6-hydroxyphenyl methylase / 3-demethylubiquinone-9 3-methyltransferase: ubiG.
* Divinyl chlorophyllide a <=> Chlorophyllide. Divinyl chlorophyllide a + NADPH + H+ <=> Chlorophyllide + NADP+ (R06272, EC 1.3.1.75). Catalysed by divinyl chlorophyllide a 8-vinyl-reductase: RCAP_rcc03260.
* Protochlorophyllide <=> Divinylprotochlorophyllide. Divinylprotochlorophyllide + 2 H+ <=> Protochlorophyllide (R06271). Catalysed by divinyl protochlorophyllide a 8-vinyl-reductase: bchJ (RCAP_rcc00670).
* Protochlorophyllide <=> Divinylprotochlorophyllide. Divinylprotochlorophyllide + NADPH + H+ <=> Protochlorophyllide + NADP+ (R06896, EC 1.3.1.75). Catalysed by divinyl chlorophyllide a 8-vinyl-reductase: RCAP_rcc03260.
* Chlorophyllide <=> Protochlorophyllide. Chlorophyllide + Oxidized ferredoxin + 2 ADP + 2 Orthophosphate <=> Protochlorophyllide + Reduced ferredoxin + 2 ATP + 2 H2O (R06282, EC 1.3.7.7). Catalysed by light-independent protochlorophyllide reductase subunit L: bchL (RCAP_rcc00662); light-independent protochlorophyllide reductase subunit N: bchN (RCAP_rcc00665); light-independent protochlorophyllide reductase subunit B: bchB (RCAP_rcc00664).
* Chlorophyllide <=> Chlorophyll a. Chlorophyllide + Phytyl diphosphate <=> Chlorophyll a + Diphosphate (R06284, EC 2.5.1.62). Catalysed by chlorophyll/bacteriochlorophyll a synthase: bchG (RCAP_rcc00671).
* Chlorophyllide b <=> Chlorophyll b. Chlorophyllide b + Phytyl diphosphate <=> Chlorophyll b + Diphosphate (R09067, EC 2.5.1.62). Catalysed by chlorophyll/bacteriochlorophyll a synthase: bchG.
* Chlorophyllide <=> 3-Vinylbacteriochlorophyllide a. Chlorophyllide + 2 Reduced ferredoxin + ATP + H2O + 2 H+ <=> 3-Vinylbacteriochlorophyllide a + 2 Oxidized ferredoxin + ADP + Orthophosphate (R09053, EC 1.3.7.15). Catalysed by 3,8-divinyl chlorophyllide a/chlorophyllide a reductase subunit X: bchX (RCAP_rcc00687); 3,8-divinyl chlorophyllide a/chlorophyllide a reductase subunit Y: bchY (RCAP_rcc00688); 3,8-divinyl chlorophyllide a/chlorophyllide a reductase subunit Z: bchZ (RCAP_rcc00689).
* 3-Vinylbacteriochlorophyllide a <=> 3-Hydroxyethylbacteriochlorophyllide a. 3-Vinylbacteriochlorophyllide a + H2O <=> 3-Hydroxyethylbacteriochlorophyllide a (R09054, EC 4.2.1.165). Catalysed by 3-vinyl bacteriochlorophyllide hydratase: bchF (RCAP_rcc00666).
* 3-Hydroxyethylbacteriochlorophyllide a <=> Bacteriochlorophyllide a. 3-Hydroxyethylbacteriochlorophyllide a + NAD+ <=> Bacteriochlorophyllide a + NADH + H+ (R09055, EC 1.1.1.396). Catalysed by bacteriochlorophyllide a dehydrogenase: bchC (RCAP_rcc00686).
* Bacteriochlorophyllide a <=> Geranylgeranyl bacteriochlorophyllide a. Geranylgeranyl diphosphate + Bacteriochlorophyllide a <=> Geranylgeranyl bacteriochlorophyllide a + Diphosphate (R11514, EC 2.5.1.133). Catalysed by chlorophyll/bacteriochlorophyll a synthase: bchG.
* Chlorophyllide <=> 3-Hydroxyethylchlorophyllide a. Chlorophyllide + H2O <=> 3-Hydroxyethylchlorophyllide a (R09059, EC 4.2.1.165). Catalysed by 3-vinyl bacteriochlorophyllide hydratase: bchF.
* 3-Hydroxyethylchlorophyllide a <=> 3-Hydroxyethylbacteriochlorophyllide a. 3-Hydroxyethylchlorophyllide a + 2 Reduced ferredoxin + ATP + H2O + 2 H+ <=> 3-Hydroxyethylbacteriochlorophyllide a + 2 Oxidized ferredoxin + ADP + Orthophosphate (R09060, EC 1.3.7.15). Catalysed by 3,8-divinyl chlorophyllide a/chlorophyllide a reductase subunit X: bchX; 3,8-divinyl chlorophyllide a/chlorophyllide a reductase subunit Y: bchY; 3,8-divinyl chlorophyllide a/chlorophyllide a reductase subunit Z: bchZ.
* Bacteriochlorophyll a <=> Geranylgeranyl bacteriochlorophyllide a. Bacteriochlorophyll a + 3 NADP+ <=> Geranylgeranyl bacteriochlorophyllide a + 3 NADPH + 3 H+ (R11226, EC 1.3.1.111). Catalysed by geranylgeranyl diphosphate/geranylgeranyl-bacteriochlorophyllide a reductase: bchP.
* UDP-glucose <=> D-Glucose 1-phosphate. UTP + D-Glucose 1-phosphate <=> Diphosphate + UDP-glucose (R00289, EC 2.7.7.9). Catalysed by UTP--glucose-1-phosphate uridylyltransferase: galU (RCAP_rcc00125).
* D-Fructose <=> D-Fructose 6-phosphate. ATP + D-Fructose <=> ADP + D-Fructose 6-phosphate (R00760, EC 2.7.1.4). Catalysed by fructokinase: cscK (RCAP_rcc02513).
* Sucrose <=> D-Fructose. Sucrose + H2O <=> D-Fructose + D-Glucose (R00801, EC 3.2.1.20). Catalysed by alpha-glucosidase: aglA (RCAP_rcc01774), RCAP_rcc01843.
* Prephytoene diphosphate <=> all-trans-Phytoene + Diphosphate (R07270, EC 2.5.1.32). Catalysed by 15-cis-phytoene synthase: crtB, RCAP_rcc01757.
* Enzyme N6-(dihydrolipoyl)lysine + NAD+ <=> Enzyme N6-(lipoyl)lysine + NADH + H+ (R07618, EC 1.8.1.4). Catalysed by dihydrolipoyl dehydrogenase: lpdA1, lpdA2.

Other genes on the map:
* ppdK (RCAP_rcc01208): pyruvate, phosphate dikinase (Pyruvate, orthophosphatedikinase) [K01006; EC 2.7.9.1]
* plsX (RCAP_rcc01910): fatty acid/phospholipid synthesis protein PlsX [K03621; EC 2.3.1.274]
* RCAP_rcc00020: FG-GAP repeat domain protein [K21162]
* RCAP_rcc01732: conserved hypothetical protein [K24843]

Modules complete in this genome:
* Valine/isoleucine biosynthesis, pyruvate => valine / 2-oxobutanoate => isoleucine (M00019)
* Cysteine biosynthesis, serine => cysteine (M00021)
* Shikimate pathway, phosphoenolpyruvate + erythrose-4P => chorismate (M00022)
* Tryptophan biosynthesis, chorismate => tryptophan (M00023)
* C10-C20 isoprenoid biosynthesis, bacteria (M00364)
* Glyoxylate cycle (M00012)
* C5 isoprenoid biosynthesis, non-mevalonate pathway (M00096)
* Lycopene biosynthesis, geranylgeranyl-PP => lycopene (M00097)
* Leucine biosynthesis, 2-oxoisovalerate => 2-oxoisocaproate (M00432)
* dTDP-L-Rha biosynthesis, Glc-1P => dTDP-L-Rha (M00793)
* Spirilloxanthin biosynthesis, bacteria, lycopene => spirilloxanthin (M01039)
